One subsystem of KBase model GCF_000253035.1, a genome-scale metabolic model of Parachlamydia acanthamoebae UV-7: 14 reactions and 9 genes.
The model file names no subsystems; reactions are grouped by the subsystem or pathway that their identifiers have in BiGG, VMH, KEGG or MetaCyc, so a group may be only a fragment of its pathway.

- L-Glutamine + Chorismate ⇌ L-Glutamate + ADC in the cytosol. chorismate:L-glutamine aminotransferase (EC 2.6.1.85), encoded by PUV_RS05475 or (PUV_RS00650 and PUV_RS05475). KEGG R01716.
- ATP + L-Glutamate + Dihydropteroate → ADP + Phosphate + H+ + Dihydrofolate in the cytosol. 7,8-dihydropteroate:L-glutamate ligase (ADP-forming) (EC 6.3.2.12, 6.3.2.17), encoded by PUV_RS04775. KEGG R02237.
- ATP + L-Glutamate + Tetrahydrofolate → ADP + Phosphate + H+ + THF-L-glutamate in the cytosol. Tetrahydrofolate:L-glutamate gamma-ligase (ADP-forming) (EC 6.3.2.17), encoded by PUV_RS04775. KEGG R00942.
- ADC → Pyruvate + H+ + ABEE in the cytosol. 4-amino-4-deoxychorismate pyruvate-lyase (EC 4.1.3.38), encoded by PUV_RS09025. KEGG R05553.
- ABEE + 2-Amino-4-hydroxy-6-hydroxymethyl-7-8-dihydropteridinediphosphate → PPi + H+ + Dihydropteroate in the cytosol. 2-amino-4-hydroxy-6-hydroxymethyl-7,8-dihydropteridine-diphosphate:4-aminobenzoate 2-amino-4-hydroxydihydropteridine-6-methenyltransferase (EC 2.5.1.15), encoded by PUV_RS04800. KEGG R03067.
- ABEE + 6-hydroxymethyl dihydropterin ⇌ H2O + Dihydropteroate in the cytosol. 2-amino-4-hydroxy-6-hydroxymethyl-7,8-dihydropteridine:4-aminobenzoate 2-amino-4-hydroxydihydropteridine-6-methenyltransferase (EC 2.5.1.15), encoded by PUV_RS04800. KEGG R03066.
- H2O + GTP → Formamidopyrimidine nucleoside triphosphate in the cytosol. GTP 8,9-hydrolase (EC 3.5.4.16), encoded by PUV_RS01475 and PUV_RS01130. KEGG R00428.
- H2O + Formamidopyrimidine nucleoside triphosphate ⇌ Formate + H+ + 2,5-Diaminopyrimidine nucleoside triphosphate in the cytosol. formamidopyrimidine nucleoside triphosphate amidohydrolase (EC 3.5.4.16), encoded by PUV_RS01475 and PUV_RS01130. KEGG R05046.
- 2,5-Diaminopyrimidine nucleoside triphosphate ⇌ 2,5-Diamino-6-(5'-triphosphoryl-3',4'-trihydroxy-2'-oxopentyl)- amino-4-oxopyrimidine in the cytosol. 2,5-Diaminopyrimidine nucleoside triphosphate mutase (EC 3.5.4.16), encoded by PUV_RS01475 and PUV_RS01130. KEGG R05048.
- 2,5-Diamino-6-(5'-triphosphoryl-3',4'-trihydroxy-2'-oxopentyl)- amino-4-oxopyrimidine → H2O + 7,8-Dihydroneopterin 3'-triphosphate in the cytosol. 2-Amino-4-hydroxy-6-(erythro-1,2,3-trihydroxypropyl) dihydropteridine triphosphate hydrolase (EC 3.5.4.16), encoded by PUV_RS01475 and PUV_RS01130. KEGG R04639.
- H2O + 7,8-Dihydroneopterin 3'-triphosphate → PPi + 2 H+ + Dihydroneopterin phosphate in the cytosol. Dihydroneopterin triphosphate pyrophosphatase (EC 3.6.1.-, 3.6.1.67), encoded by PUV_RS09610. KEGG R04638.
- H2O + Dihydroneopterin phosphate → Phosphate + Dihydroneopterin in the cytosol. Dihydroneopterin monophosphate dephosphorylase (EC 3.6.1.-), encoded by PUV_RS09610. KEGG R04621.
- Dihydroneopterin ⇌ Glycolaldehyde + 6-hydroxymethyl dihydropterin in the cytosol. 2-amino-4-hydroxy-6-(D-erythro-1,2,3-trihydroxypropyl)-7,8-dihydropteridine glycolaldehyde-lyase (EC 4.1.2.25), encoded by PUV_RS09610. KEGG R03504.
- ATP + 6-hydroxymethyl dihydropterin ⇌ AMP + H+ + 2-Amino-4-hydroxy-6-hydroxymethyl-7-8-dihydropteridinediphosphate in the cytosol. ATP:2-amino-4-hydroxy-6-hydroxymethyl-7,8-dihydropteridine 6'-pyrophosphotransferase (EC 2.7.6.3), encoded by PUV_RS05015. KEGG R03503.

Subsystem: Folate biosynthesis